# Cardiolipin Biosynthesis CL(i-15:0/i-15:0/i-17:0/i-17:0) (PW600012)

Organism: Bos taurus
Category: Metabolic
Propagated by homology from PW451915

## Description
Cardiolipin (CL) is an important component of the inner mitochondrial membrane where it constitutes about 20% of the total lipid composition. It is essential for the optimal function of numerous enzymes that are involved in mitochondrial energy metabolism (Wikipedia). Cardiolipin biosynthesis occurs mainly in the mitochondria, but there also exists an alternative synthesis route for CDP-diacylglycerol that takes place in the endoplasmic reticulum. This second route may supplement this pathway. All membrane-localized enzymes are coloured dark green in the image. First, dihydroxyacetone phosphate (or glycerone phosphate) from glycolysis is used by the cytosolic enzyme glycerol-3-phosphate dehydrogenase [NAD(+)] to synthesize sn-glycerol 3-phosphate. Second, the mitochondrial outer membrane enzyme glycerol-3-phosphate acyltransferase esterifies an acyl-group to the sn-1 position of sn-glycerol 3-phosphate to form 1-acyl-sn-glycerol 3-phosphate (lysophosphatidic acid or LPA). Third, the enzyme 1-acyl-sn-glycerol-3-phosphate acyltransferase converts LPA into phosphatidic acid (PA or 1,2-diacyl-sn-glycerol 3-phosphate) by esterifying an acyl-group to the sn-2 position of the glycerol backbone. PA is then transferred to the inner mitochondrial membrane to continue cardiolipin synthesis. Fourth, magnesium-dependent phosphatidate cytidylyltransferase catalyzes the conversion of PA into CDP-diacylglycerol. Fifth, CDP-diacylglycerol--glycerol-3-phosphate 3-phosphatidyltransferase synthesizes phosphatidylglycerophosphate (PGP). Sixth, phosphatidylglycerophosphatase and protein-tyrosine phosphatase dephosphorylates PGP to form phosphatidylglycerol (PG). Last, cardiolipin synthase catalyzes the synthesis of cardiolipin by transferring a phosphatidyl group from a second CDP-diacylglycerol to PG. It requires a divalent metal cation cofactor.

## Reactions among these elements
1. Dihydroxyacetone phosphate + NADH => Glycerol 3-phosphate + NAD; enzyme: Glycerol-3-phosphate dehydrogenase [NAD(+)], cytoplasmic (GPD1)
2. Isopentadecanoyl-CoA + Glycerol 3-phosphate => Coenzyme A + LysoPA(i-15:0/0:0); enzyme: Glycerol-3-phosphate acyltransferase

## Proteins
Glycerol-3-phosphate dehydrogenase [NAD(+)], cytoplasmic (GPD1, Q5EA88); Glycerol-3-phosphate dehydrogenase [NAD(+)], cytoplasmic (GPD1, Q2HJE6); Phosphatidate cytidylyltransferase 2 (CDS2, A0JNC1); CDP-diacylglycerol--glycerol-3-phosphate 3-phosphatidyltransferase, mitochondrial (PGS1, Q2KJ28); Glycerol-3-phosphate acyltransferase; 1-Acyl-sn-glycerol-3-phosphate acyltransferase epsilon; Phosphatidylglycerophosphatase and protein-tyrosine phosphatase 1; Cardiolipin synthase

## Genes in the diagram
GPAM, AGPAT4, PTPMT1, CRLS1

## Metabolites
CDP-DG(i-15:0/i-15:0); CDP-DG(i-17:0/i-17:0); Coenzyme A; Cytidine monophosphate; Cytidine triphosphate; Dihydroxyacetone phosphate; Glycerol 3-phosphate; Hydrogen Ion; Isopentadecanoyl-CoA; LysoPA(i-15:0/0:0); NAD; NADH; PA(i-15:0/i-15:0); PG(16:0/16:0); Phosphate; Pyrophosphate; Water